Primary bile acid biosynthesis in Staphylococcus aureus subsp. aureus T0131
Subsystem of 1006543.3 (emmamglass/PATHGENN), a genome-scale metabolic model of Staphylococcus aureus subsp. aureus T0131. It holds 4 reactions and 1 gene.
The model file names no subsystems; reactions are grouped by the subsystem or pathway that their identifiers have in BiGG, VMH, KEGG or MetaCyc, so a group may be only a fragment of its pathway.
The model names genes by KEGG entries, such as cbb:CLD_2374. These are probably homologs, not this organism's own genes.

reaction | equation | compartment | EC | gene rule | PMID
Glycochenodeoxycholate amidohydrolase | Glycochenodeoxycholate + H2O ⇌ Chenodiol + Glycine | cytosol | 3.5.1.24 | cbb:CLD_2374 | -
Glycocholate amidohydrolase | Glycocholate + H2O ⇌ Cholate + Glycine | cytosol | 3.5.1.24 | cbb:CLD_2374 | -
Taurocholate amidohydrolase | Taurocholate + H2O ⇌ Taurine + Cholate | cytosol | 3.5.1.24 | cbb:CLD_2374 | -
chenodeoxycholoyltaurine amidohydrolase | Taurochenodeoxycholate + H2O ⇌ Taurine + Chenodiol | cytosol | 3.5.1.24, 3.5.1.74 | cbb:CLD_2374 | -